One subsystem of Path2Models BMID000000140526, a genome-scale metabolic model of Candidatus Arthromitus sp. SFB-rat-Yit: 5 reactions and 6 genes.
The model assigns no subsystems; reactions are grouped by the KEGG pathway of their KEGG reaction, so a group may be only a fragment of its pathway. Arrows are two-way because the pipeline did not curate directions.

- H(+) + L-glutamine zwitterion + ADP + phosphate <-> NH4(+) + ATP + L-glutamate in the intracellular. L-Glutamate:ammonia ligase (ADP-forming) (EC 6.3.1.2), encoded by RATSFB_1307 or MetaCyc_GJV4_1359_MONOMER.
- H2O + NADP(+) + L-glutamate <-> H(+) + NH4(+) + 2-oxoglutarate + NADPH in the intracellular. L-Glutamate:NADP+ oxidoreductase (deaminating) (EC 1.4.1.13, 1.4.1.2, 1.4.1.3, 1.4.1.4), encoded by RATSFB_1062 or RATSFB_0644 or MetaCyc_GJV4_1104_MONOMER.
- H2O + NAD(+) + L-glutamate <-> H(+) + NADH(2-) + NH4(+) + 2-oxoglutarate in the intracellular. L-glutamate:NAD+ oxidoreductase (deaminating) (EC 1.4.1.2, 1.4.1.3, 1.4.1.4), encoded by RATSFB_1062 or RATSFB_0644.
- H(+) + NADH(2-) + 2-oxoglutarate + L-glutamine zwitterion <-> NAD(+) + 2 L-glutamate in the intracellular. L-glutamate:NAD+ oxidoreductase (transaminating) (EC 1.4.1.14), encoded by RATSFB_0644 or RATSFB_1062 or RATSFB_0082.
- H(+) + 2-oxoglutarate + L-glutamine zwitterion + NADPH <-> NADP(+) + 2 L-glutamate in the intracellular. L-Glutamate:NADP+ oxidoreductase (transaminating) (EC 1.4.1.13), encoded by RATSFB_0644 or RATSFB_1062 or RATSFB_0082.

Subsystem: Nitrogen metabolism